Cardiolipin Biosynthesis CL(a-13:0/18:2(9Z,11Z)/a-15:0/i-21:0) (SMP0043373, PW044277)

Organism: Homo sapiens
Category: Disease

Summary
Cardiolipin (CL) is an important component of the inner mitochondrial membrane where it constitutes about 20% of the total lipid composition. It is essential for the optimal function of numerous enzymes that are involved in mitochondrial energy metabolism. (Wikipedia) Cardiolipin biosynthesis occurs mainly in the mitochondria, but there also exists an alternative synthesis route for CDP-diacylglycerol that takes place in the endoplasmic reticulum. This second route may supplement this pathway. All membrane-localized enzymes are coloured dark green in the image. First, dihydroxyacetone phosphate (or glycerone phosphate) from glycolysis is used by the cytosolic enzyme glycerol-3-phosphate dehydrogenase [NAD(+)] to synthesize sn-glycerol 3-phosphate. Second, the mitochondrial outer membrane enzyme glycerol-3-phosphate acyltransferase esterifies an acyl-group to the sn-1 position of sn-glycerol 3-phosphate to form 1-acyl-sn-glycerol 3-phosphate (lysophosphatidic acid or LPA). Third, the enzyme 1-acyl-sn-glycerol-3-phosphate acyltransferase converts LPA into phosphatidic acid (PA or 1,2-diacyl-sn-glycerol 3-phosphate) by esterifying an acyl-group to the sn-2 position of the glycerol backbone. PA is then transferred to the inner mitochondrial membrane to continue cardiolipin synthesis. Fourth, magnesium-dependent phosphatidate cytidylyltransferase catalyzes the conversion of PA into CDP-diacylglycerol. Fifth, CDP-diacylglycerol--glycerol-3-phosphate 3-phosphatidyltransferase synthesizes phosphatidylglycerophosphate (PGP). Sixth, phosphatidylglycerophosphatase and protein-tyrosine phosphatase dephosphorylates PGP to form phosphatidylglycerol (PG). Last, cardiolipin synthase catalyzes the synthesis of cardiolipin by transferring a phosphatidyl group from a second CDP-diacylglycerol to PG. It requires a divalent metal cation cofactor. Newly synthesized cardiolipins undergo remodeling, a process carried out by the enzyme tafazzin. A mutated tafazzin gene disrupts this post-synthetic remodeling and causes Barth syndrome (BTHS), an X-linked human disease (PMID: 16973164). BTHS patients seem to lack acyl specificity and consequently, many potential cardiolipin species can exist (PMID: 16226238).

Proteins
Phosphatidate cytidylyltransferase 2 (CDS2, O95674); Cardiolipin synthase (CRLS1, Q9UJA2); CDP-diacylglycerol--glycerol-3-phosphate 3-phosphatidyltransferase, mitochondrial (PGS1, Q32NB8); Glycerol-3-phosphate acyltransferase 1, mitochondrial (GPAM, Q9HCL2); Glycerol-3-phosphate dehydrogenase [NAD(+)], cytoplasmic (GPD1, P21695); Phosphatidylglycerophosphatase and protein-tyrosine phosphatase 1 (PTPMT1, Q8WUK0); 1-acyl-sn-glycerol-3-phosphate acyltransferase epsilon (AGPAT5, Q9NUQ2)

Metabolites
(9Z,11Z)-Octadecadienoyl-CoA; Anteisotridecanoyl-CoA; CDP-DG(a-13:0/18:2(9Z,11Z)); CDP-DG(a-15:0/i-21:0); CL(a-13:0/18:2(9Z,11Z)/a-15:0/i-21:0); Coenzyme A; Cytidine monophosphate; Cytidine triphosphate; Dihydroxyacetone phosphate; Glycerol 3-phosphate; Hydrogen Ion; LPA(a-13:0/0:0); NAD; NADH; PA(a-13:0/18:2(9Z,11Z)); PG(a-13:0/18:2(9Z,11Z)); PGP(a-13:0/18:2(9Z,11Z)); Phosphate; Pyrophosphate; Water

Steps
1. NADH + Dihydroxyacetone phosphate + Hydrogen Ion => NAD + Glycerol 3-phosphate; catalysed by Glycerol-3-phosphate dehydrogenase [NAD(+)], cytoplasmic (GPD1)
2. Anteisotridecanoyl-CoA + Glycerol 3-phosphate => Coenzyme A + LPA(a-13:0/0:0); catalysed by Glycerol-3-phosphate acyltransferase 1, mitochondrial (GPAM)
3. LPA(a-13:0/0:0) + (9Z,11Z)-Octadecadienoyl-CoA => Coenzyme A + PA(a-13:0/18:2(9Z,11Z)); catalysed by 1-acyl-sn-glycerol-3-phosphate acyltransferase epsilon (AGPAT5)
4. Cytidine triphosphate + PA(a-13:0/18:2(9Z,11Z)) => CDP-DG(a-13:0/18:2(9Z,11Z)) + Pyrophosphate; catalysed by Phosphatidate cytidylyltransferase 2 (CDS2); EC 2.7.7.41
5. CDP-DG(a-13:0/18:2(9Z,11Z)) + Glycerol 3-phosphate => Cytidine monophosphate + PGP(a-13:0/18:2(9Z,11Z)); catalysed by CDP-diacylglycerol--glycerol-3-phosphate 3-phosphatidyltransferase, mitochondrial (PGS1); EC 2.7.8.5
6. Water + PGP(a-13:0/18:2(9Z,11Z)) => PG(a-13:0/18:2(9Z,11Z)) + Phosphate; catalysed by Phosphatidylglycerophosphatase and protein-tyrosine phosphatase 1 (PTPMT1)
7. PG(a-13:0/18:2(9Z,11Z)) + CDP-DG(a-15:0/i-21:0) => Cytidine monophosphate + CL(a-13:0/18:2(9Z,11Z)/a-15:0/i-21:0); catalysed by Cardiolipin synthase (CRLS1)

Linked pathways
Glycolysis via Dihydroxyacetone phosphate

References
PMID 16678169, PMID 21173190, PMID 22409430, PMID 18238778, PMID 16460752, PMID 24549054, PMID 7772607, PMID 14702039, PMID 17974005